Pathway: Glyoxylate and dicarboxylate metabolism - Treponema pallidum subsp. pallidum SS14
KEGG pathway tpp00630
Organism: Treponema pallidum subsp. pallidum SS14 (Prokaryotes > Bacteria > Spirochaetota > Treponema)
The steps and any description are KEGG's general ones. This genome's genes are matched to them by orthology.
Class: Metabolism > Carbohydrate metabolism

## Reactions
* 2-Phosphoglycolate => Glycolate. 2-Phosphoglycolate + H2O <=> Glycolate + Orthophosphate (R01334, EC 3.1.3.18). Catalysed by phosphoglycolate phosphatase: gph2 (TPASS_0554).
* Glycine => L-Serine. 5,10-Methylenetetrahydrofolate + Glycine + H2O <=> Tetrahydrofolate + L-Serine (R00945, EC 2.1.2.1). Catalysed by glycine hydroxymethyltransferase: glyA (TPASS_0329).
* 4-Hydroxy-2-oxoglutarate <=> Pyruvate + Glyoxylate (R00470, EC 4.1.3.42). Catalysed by 2-dehydro-3-deoxyphosphogluconate aldolase / (4S)-4-hydroxy-2-oxoglutarate aldolase: eda (TPASS_0568).

## Compounds on the reference map, across all species
Oxygen; CO2; Ammonia; Pyruvate; Acetyl-CoA; L-Glutamate; 2-Oxoglutarate; Hydrogen peroxide; Oxaloacetate; Glycine; Succinate; Glyoxylate; Formate; L-Glutamine; L-Serine; Succinyl-CoA; Propanoyl-CoA; Butanoyl-CoA; (S)-Malate; Citrate; Glycolate; Hydroxypyruvate; 3-Phospho-D-glycerate; Oxalate; D-Glycerate; Glycolaldehyde; Isocitrate; Oxalyl-CoA; Acetoacetyl-CoA; cis-Aconitate; meso-Tartaric acid; 2-Phospho-D-glycerate; (S)-Methylmalonyl-CoA; Formyl-CoA; Crotonoyl-CoA; Pentanoyl-CoA; (R,R)-Tartaric acid; Dihydroxyfumarate; 2-Phosphoglycolate; 4-Hydroxy-2-oxoglutarate; 2-Hydroxy-3-oxopropanoate; D-Ribulose 1,5-bisphosphate; (R)-Methylmalonyl-CoA; Ethylene glycol; Mesaconate; 3-Ethylmalate; 3-Oxalomalate; 3-Propylmalate; Formyl phosphate; 2-Hydroxy-3-oxoadipate; 2-Hydroxy-3-oxosuccinate; trans-2,3-Epoxysuccinate; (R)-3-Hydroxybutanoyl-CoA; L-threo-3-Methylaspartate; L-Malyl-CoA; L-erythro-3-Methylmalyl-CoA; 2-Methylfumaryl-CoA; N-Formylderivatives; (2S)-Ethylmalonyl-CoA; (2S)-Methylsuccinyl-CoA; (2R)-Ethylmalonyl-CoA
